# Cardiolipin Biosynthesis CL(a-13:0/i-24:0/i-21:0/a-21:0) (SMP0049073, PW049981)

Organism: Homo sapiens
Category: Disease

## Description
Cardiolipin (CL) is an important component of the inner mitochondrial membrane where it constitutes about 20% of the total lipid composition. It is essential for the optimal function of numerous enzymes that are involved in mitochondrial energy metabolism. (Wikipedia) Cardiolipin biosynthesis occurs mainly in the mitochondria, but there also exists an alternative synthesis route for CDP-diacylglycerol that takes place in the endoplasmic reticulum. This second route may supplement this pathway. All membrane-localized enzymes are coloured dark green in the image. First, dihydroxyacetone phosphate (or glycerone phosphate) from glycolysis is used by the cytosolic enzyme glycerol-3-phosphate dehydrogenase [NAD(+)] to synthesize sn-glycerol 3-phosphate. Second, the mitochondrial outer membrane enzyme glycerol-3-phosphate acyltransferase esterifies an acyl-group to the sn-1 position of sn-glycerol 3-phosphate to form 1-acyl-sn-glycerol 3-phosphate (lysophosphatidic acid or LPA). Third, the enzyme 1-acyl-sn-glycerol-3-phosphate acyltransferase converts LPA into phosphatidic acid (PA or 1,2-diacyl-sn-glycerol 3-phosphate) by esterifying an acyl-group to the sn-2 position of the glycerol backbone. PA is then transferred to the inner mitochondrial membrane to continue cardiolipin synthesis. Fourth, magnesium-dependent phosphatidate cytidylyltransferase catalyzes the conversion of PA into CDP-diacylglycerol. Fifth, CDP-diacylglycerol--glycerol-3-phosphate 3-phosphatidyltransferase synthesizes phosphatidylglycerophosphate (PGP). Sixth, phosphatidylglycerophosphatase and protein-tyrosine phosphatase dephosphorylates PGP to form phosphatidylglycerol (PG). Last, cardiolipin synthase catalyzes the synthesis of cardiolipin by transferring a phosphatidyl group from a second CDP-diacylglycerol to PG. It requires a divalent metal cation cofactor. Newly synthesized cardiolipins undergo remodeling, a process carried out by the enzyme tafazzin. A mutated tafazzin gene disrupts this post-synthetic remodeling and causes Barth syndrome (BTHS), an X-linked human disease (PMID: 16973164). BTHS patients seem to lack acyl specificity and consequently, many potential cardiolipin species can exist (PMID: 16226238).

## Reactions and transport
1. NADH + Dihydroxyacetone phosphate + Hydrogen Ion => NAD + Glycerol 3-phosphate; catalyst: Glycerol-3-phosphate dehydrogenase [NAD(+)], cytoplasmic (GPD1)
2. Anteisotridecanoyl-CoA + Glycerol 3-phosphate => Coenzyme A + LPA(a-13:0/0:0); catalyst: Glycerol-3-phosphate acyltransferase 1, mitochondrial (GPAM)
3. Isotetracosanoyl-CoA + LPA(a-13:0/0:0) => Coenzyme A + PA(a-13:0/i-24:0); catalyst: 1-acyl-sn-glycerol-3-phosphate acyltransferase epsilon (AGPAT5)
4. PA(a-13:0/i-24:0) + Cytidine triphosphate => CDP-DG(a-13:0/i-24:0) + Pyrophosphate; catalyst: Phosphatidate cytidylyltransferase 2 (CDS2); EC 2.7.7.41
5. CDP-DG(a-13:0/i-24:0) + Glycerol 3-phosphate => Cytidine monophosphate + PGP(a-13:0/i-24:0); catalyst: CDP-diacylglycerol--glycerol-3-phosphate 3-phosphatidyltransferase, mitochondrial (PGS1); EC 2.7.8.5
6. Water + PGP(a-13:0/i-24:0) => PG(a-13:0/i-24:0) + Phosphate; catalyst: Phosphatidylglycerophosphatase and protein-tyrosine phosphatase 1 (PTPMT1)
7. CDP-DG(i-21:0/a-21:0) + PG(a-13:0/i-24:0) => Cytidine monophosphate + CL(a-13:0/i-24:0/i-21:0/a-21:0); catalyst: Cardiolipin synthase (CRLS1)

## Linked pathways
Glycolysis via Dihydroxyacetone phosphate

## Proteins
Phosphatidate cytidylyltransferase 2 (CDS2, O95674); Cardiolipin synthase (CRLS1, Q9UJA2); CDP-diacylglycerol--glycerol-3-phosphate 3-phosphatidyltransferase, mitochondrial (PGS1, Q32NB8); Glycerol-3-phosphate acyltransferase 1, mitochondrial (GPAM, Q9HCL2); Glycerol-3-phosphate dehydrogenase [NAD(+)], cytoplasmic (GPD1, P21695); Phosphatidylglycerophosphatase and protein-tyrosine phosphatase 1 (PTPMT1, Q8WUK0); 1-acyl-sn-glycerol-3-phosphate acyltransferase epsilon (AGPAT5, Q9NUQ2)

## Metabolites
Anteisotridecanoyl-CoA; CDP-DG(a-13:0/i-24:0); CDP-DG(i-21:0/a-21:0); CL(a-13:0/i-24:0/i-21:0/a-21:0); Coenzyme A; Cytidine monophosphate; Cytidine triphosphate; Dihydroxyacetone phosphate; Glycerol 3-phosphate; Hydrogen Ion; Isotetracosanoyl-CoA; LPA(a-13:0/0:0); NAD; NADH; PA(a-13:0/i-24:0); PG(a-13:0/i-24:0); PGP(a-13:0/i-24:0); Phosphate; Pyrophosphate; Water

## References
PMID 16678169, PMID 21173190, PMID 22409430, PMID 18238778, PMID 16460752, PMID 24549054, PMID 7772607, PMID 14702039, PMID 17974005